Cardiolipin Biosynthesis CL(20:3(11Z,14Z,17Z)/14:0/22:5(7Z,10Z,13Z,16Z,19Z)/20:5(5Z,8Z,11Z,14Z,17Z)) (SMP0307590)

Organism: Mus musculus
Category: Metabolite Pathway / Metabolic

Description
Cardiolipin (CL) is an important component of the inner mitochondrial membrane where it constitutes about 20% of the total lipid composition. It is essential for the optimal function of numerous enzymes that are involved in mitochondrial energy metabolism (Wikipedia). Cardiolipin biosynthesis occurs mainly in the mitochondria, but there also exists an alternative synthesis route for CDP-diacylglycerol that takes place in the endoplasmic reticulum. This second route may supplement this pathway. All membrane-localized enzymes are coloured dark green in the image. First, dihydroxyacetone phosphate (or glycerone phosphate) from glycolysis is used by the cytosolic enzyme glycerol-3-phosphate dehydrogenase [NAD(+)] to synthesize sn-glycerol 3-phosphate. Second, the mitochondrial outer membrane enzyme glycerol-3-phosphate acyltransferase esterifies an acyl-group to the sn-1 position of sn-glycerol 3-phosphate to form 1-acyl-sn-glycerol 3-phosphate (lysophosphatidic acid or LPA). Third, the enzyme 1-acyl-sn-glycerol-3-phosphate acyltransferase converts LPA into phosphatidic acid (PA or 1,2-diacyl-sn-glycerol 3-phosphate) by esterifying an acyl-group to the sn-2 position of the glycerol backbone. PA is then transferred to the inner mitochondrial membrane to continue cardiolipin synthesis. Fourth, magnesium-dependent phosphatidate cytidylyltransferase catalyzes the conversion of PA into CDP-diacylglycerol. Fifth, CDP-diacylglycerol--glycerol-3-phosphate 3-phosphatidyltransferase synthesizes phosphatidylglycerophosphate (PGP). Sixth, phosphatidylglycerophosphatase and protein-tyrosine phosphatase dephosphorylates PGP to form phosphatidylglycerol (PG). Last, cardiolipin synthase catalyzes the synthesis of cardiolipin by transferring a phosphatidyl group from a second CDP-diacylglycerol to PG. It requires a divalent metal cation cofactor.

Reactions among these elements
1. Dihydroxyacetone phosphate + NADH => Glycerol 3-phosphate + NAD; catalyst: Glycerol-3-phosphate dehydrogenase [NAD(+)], cytoplasmic (Gpd1)

Proteins
Glycerol-3-phosphate dehydrogenase [NAD(+)], cytoplasmic (Gpd1, P13707); Glycerol-3-phosphate dehydrogenase [NAD(+)], cytoplasmic (Gpd1, Q5DTS5); 1-Acyl-sn-glycerol-3-phosphate acyltransferase epsilon (Agpat5, Q9D1E8); 1-acyl-sn-glycerol-3-phosphate acyltransferase epsilon (Agpat5, Q8CGN6); Phosphatidate cytidylyltransferase 2 (Cds2, Q99L43); Phosphatidate cytidylyltransferase 2 (Cds2, Q6NSU1); CDP-diacylglycerol--glycerol-3-phosphate 3-phosphatidyltransferase, mitochondrial (Pgs1, Q8BHF7); CDP-diacylglycerol--glycerol-3-phosphate 3-phosphatidyltransferase, mitochondrial (Pgs1, Q8R4R7); Phosphatidylglycerophosphatase and protein-tyrosine phosphatase 1 (Ptpmt1, Q66GT5); Phosphatidylglycerophosphatase and protein-tyrosine phosphatase 1 (Ptpmt1, Q9D622); Glycerol-3-phosphate acyltransferase; Cardiolipin synthase

Genes in the diagram
Gpam, Crls1

Metabolites
Coenzyme A; Cytidine monophosphate; Cytidine triphosphate; Dihydroxyacetone phosphate; Eicosatrienoyl-CoA; Glycerol 3-phosphate; Hydrogen Ion; NAD; NADH; PG(16:0/16:0); Phosphate; Pyrophosphate; Tetradecanoyl-CoA ; Water

References
PMID 3027100, PMID 3755721, PMID 3015943, PMID 1721057, PMID 16682971, PMID 16141072